Fatty acid elongation in Lentilactobacillus rapi DSM 19907 = JCM 15042
Subsystem of Lactobacillus rapi DSM 19907 = JCM 15042 (Tjmoutinho/Lactobacillus), a genome-scale metabolic model of Lentilactobacillus rapi DSM 19907 = JCM 15042. It holds 13 reactions and 2 genes.
The model file names no subsystems; reactions are grouped by the subsystem or pathway that their identifiers have in BiGG, VMH, KEGG or MetaCyc, so a group may be only a fragment of its pathway.

1. (S)-3-Hydroxyhexadecanoyl-CoA:NAD+ oxidoreductase (rxn03239_c), EC 1.1.1.211, 1.1.1.35
   NAD + (S)-3-Hydroxyhexadecanoyl-CoA ⇌ NADH + H+ + 3-Oxopalmitoyl-CoA  (cytosol)
   Genes: 1423795_._5_._peg_._2525 or 1423795_._5_._peg_._2525

2. myristoyl-CoA:acetylCoA C-myristoyltransferase (rxn02804_c), EC 2.3.1.155, 2.3.1.16
   Acetyl-CoA + Myristoyl-CoA ⇌ CoA + 3-Oxopalmitoyl-CoA  (cytosol)
   Genes: 1423795_._5_._peg_._144

3. Hexanoyl-CoA:acetyl-CoA C-acyltransferase (rxn03248_c), EC 2.3.1.16
   Acetyl-CoA + Hexanoyl-CoA ⇌ CoA + 3-Oxooctanoyl-CoA  (cytosol)
   Genes: 1423795_._5_._peg_._144

4. (S)-Hydroxyoctanoyl-CoA:NAD+ oxidoreductase (rxn03246_c), EC 1.1.1.211, 1.1.1.35
   NAD + (S)-Hydroxyoctanoyl-CoA ⇌ NADH + H+ + 3-Oxooctanoyl-CoA  (cytosol)
   Genes: 1423795_._5_._peg_._2525 or 1423795_._5_._peg_._2525

5. (S)-3-Hydroxytetradecanoyl-CoA:NAD+ oxidoreductase (rxn06777_c), EC 1.1.1.211, 1.1.1.35
   NAD + (S)-3-Hydroxytetradecanoyl-CoA ⇌ NADH + H+ + 3-Oxotetradecanoyl-CoA  (cytosol)
   Genes: 1423795_._5_._peg_._2525 or 1423795_._5_._peg_._2525

6. Lauroyl-CoA:acetyl-CoA C-acyltransferase (rxn06510_c), EC 2.3.1.16
   Acetyl-CoA + Lauroyl-CoA ⇌ CoA + 3-Oxotetradecanoyl-CoA  (cytosol)
   Genes: 1423795_._5_._peg_._144

7. (S)-Hydroxydecanoyl-CoA:NAD+ oxidoreductase (rxn03244_c), EC 1.1.1.211, 1.1.1.35
   NAD + (S)-Hydroxydecanoyl-CoA ⇌ NADH + H+ + 3-Oxodecanoyl-CoA  (cytosol)
   Genes: 1423795_._5_._peg_._2525 or 1423795_._5_._peg_._2525

8. Octanoyl-CoA:acetyl-CoA C-acyltransferase (rxn02680_c), EC 2.3.1.16
   Acetyl-CoA + Octanoyl-CoA ⇌ CoA + 3-Oxodecanoyl-CoA  (cytosol)
   Genes: 1423795_._5_._peg_._144

9. Decanoyl-CoA:acetyl-CoA C-acyltransferase (rxn03243_c), EC 2.3.1.16
   Acetyl-CoA + Decanoyl-CoA ⇌ CoA + 3-Oxododecanoyl-CoA  (cytosol)
   Genes: 1423795_._5_._peg_._144

10. (S)-3-Hydroxydodecanoyl-CoA:NAD+ oxidoreductase (rxn03242_c), EC 1.1.1.211, 1.1.1.35
   NAD + (S)-3-Hydroxydodecanoyl-CoA ⇌ NADH + H+ + 3-Oxododecanoyl-CoA  (cytosol)
   Genes: 1423795_._5_._peg_._2525 or 1423795_._5_._peg_._2525

11. (3S)-3-Hydroxyacyl-CoA:NAD+ oxidoreductase (rxn06037_c), EC 1.1.1.-, 1.1.1.211, 1.1.1.35
   NAD + (S)-3-Hydroxyacyl-CoA ⇌ NADH + H+ + 3-Oxoacyl-CoA  (cytosol)
   Genes: 1423795_._5_._peg_._2525

12. (S)-Hydroxyhexanoyl-CoA:NAD+ oxidoreductase (rxn03249_c), EC 1.1.1.211, 1.1.1.35
   NAD + (S)-Hydroxyhexanoyl-CoA ⇌ NADH + H+ + 3-Oxohexanoyl-CoA  (cytosol)
   Genes: 1423795_._5_._peg_._2525 or 1423795_._5_._peg_._2525

13. butanoyl-CoA:acetyl-CoA C-butanoyltransferase (rxn00874_c), EC 2.3.1.16, 2.3.1.9
   Acetyl-CoA + Butyryl-CoA ⇌ CoA + 3-Oxohexanoyl-CoA  (cytosol)
   Genes: 1423795_._5_._peg_._144 or 1423795_._5_._peg_._144

Genes: 1423795_._5_._peg_._2525, 1423795_._5_._peg_._144